filtered-Reactions.tbl (DriesClose/Validation-PaRMMoSaHN): phytol degradation
Organism: an organism or community that the file does not name
17 reactions and 5 genes.

- NAD + Ethanol <-> H+ + NADH + Acetaldehyde in the cytosol. Ethanol:NAD+ oxidoreductase (EC 1.1.1.1), encoded by EABAIN_11850. KEGG R00754; MetaNetX MNXR95725.
- NAD + Glycerol <-> H+ + NADH + D-Glyceraldehyde in the cytosol. Glycerol:NAD+ oxidoreductase (EC 1.1.1.1), encoded by EABAIN_01540 or EABAIN_01890 or EABAIN_06590 or EABAIN_10490 or EABAIN_11850. KEGG R01036; MetaNetX MNXR95709.
- NAD + Retinol <-> H+ + NADH + Retinal in the cytosol. Retinol:NAD+ oxidoreductase (EC 1.1.1.1), encoded by EABAIN_11850. KEGG R02124; MetaNetX MNXR103439.
- H+ + NADH + Propanal <-> NAD + Optal in the cytosol. Propane-1,3-diol:NAD+ 1-oxidoreductase (EC 1.1.1.1), encoded by EABAIN_11850. KEGG R02377; MetaNetX MNXR95727.
- NAD + 2-phenylethanol <-> H+ + NADH + alpha-Tolualdehyde in the cytosol. Phenylethylalcohol:NAD+ oxidoreductase (EC 1.1.1.1), encoded by EABAIN_11850. KEGG R02611; MetaNetX MNXR95722.
- NAD + Tyrosol <-> H+ + NADH + 4-Hydroxyphenylacetaldehyde in the cytosol. 4-Hydroxyphenylethanol:NAD+ oxidoreductase (EC 1.1.1.1), encoded by EABAIN_11850. KEGG R04304; MetaNetX MNXR108795.
- NAD + 5beta-Cholestane-3alpha,7alpha,26-triol <-> H+ + NADH + 3alpha,7alpha-Dihydroxy-5beta-cholestan-26-al in the cytosol. rxn03282 (EC 1.1.1.1), encoded by EABAIN_11850. KEGG R04805; MetaNetX MNXR109129.
- NAD + 3,4-Dihydroxyphenylethyleneglycol <-> H+ + NADH + 3,4-Dihydroxymandelaldehyde in the cytosol. 3,4-Dihydroxyphenylethyleneglycol:NAD+ oxidoreductase (EC 1.1.1.1), encoded by EABAIN_11850. KEGG R04880; MetaNetX MNXR94833.
- NAD + Isoamyl alcohol <-> H+ + NADH + 3-Methylbutanal in the cytosol. 3-Methylbutanol:NAD(P) oxidoreductase (EC 1.1.1.1), encoded by EABAIN_11850. MetaNetX MNXR95720.
- NAD + 1-Naphthalenemethanol <-> H+ + NADH + 1-Naphthaldehyde in the cytosol. 1-hydroxymethylnaphthalene:NAD+ oxidoreductase (EC 1.1.1.1), encoded by EABAIN_11850. KEGG R06917; MetaNetX MNXR110642.
- NAD + (2-Naphthyl)methanol <-> H+ + NADH + 2-Naphthaldehyde in the cytosol. (2-naphthyl)methanol:NAD+ oxidoreductase (EC 1.1.1.1), encoded by EABAIN_11850. KEGG R06927; MetaNetX MNXR110652.
- H+ + NADH + Chloral hydrate -> H2O + NAD + Trichloroethanol in the cytosol. Trichloroethanol:NAD+ oxidoreductase (EC 1.1.1.1), encoded by EABAIN_11850. KEGG R07105; MetaNetX MNXR110813.
- H+ + NADH + Aldophosphamide <-> NAD + Alcophosphamide in the cytosol. alcophosphamide:NAD+ oxidoreductase (EC 1.1.1.1), encoded by EABAIN_11850. KEGG R08281; MetaNetX MNXR111836.
- NAD + 2-Phenyl-1,3-propanediol monocarbamate <-> H+ + NADH + 3-Carbamoyl-2-phenylpropionaldehyde in the cytosol. 2-phenyl-1,3-propanediol monocarbamate:NAD+ oxidoreductase (EC 1.1.1.1), encoded by EABAIN_11850. KEGG R08306; MetaNetX MNXR111858.
- NAD + 4-Hydroxy-5-phenyltetrahydro-1,3-oxazin-2-one <-> H+ + NADH + 5-Phenyl-1,3-oxazinane-2,4-dione in the cytosol. 4-hydroxy-5-phenyltetrahydro-1,3-oxazin-2-one:NAD+ oxidoreductase (EC 1.1.1.1), encoded by EABAIN_11850. KEGG R08310; MetaNetX MNXR111862.
- NAD + trans-3-Chloro-2-propene-1-ol <-> H+ + NADH + 3-Chloroallyl aldehyde in the cytosol. trans-3-Chloro-2-propene-1-ol:NAD+ oxidoreductase (EC 1.1.1.1), encoded by EABAIN_11850. KEGG R05233; MetaNetX MNXR109409.
- NAD + cis-3-Chloro-2-propene-1-ol <-> H+ + NADH + cis-3-Chloroallyl aldehyde in the cytosol. cis-3-Chloro-2-propene-1-ol:NAD+ oxidoreductase (EC 1.1.1.1), encoded by EABAIN_11850. KEGG R05234; MetaNetX MNXR109410.

Genes: EABAIN_11850, EABAIN_01540, EABAIN_01890, EABAIN_06590, EABAIN_10490